Membrane Lipid Metabolism in Prevotella aff ruminicola Tc2 24 TC2 24
Subsystem of EMBL GEMs Prevotella aff ruminicola Tc2 24 TC2 24, a genome-scale metabolic model of Prevotella aff ruminicola Tc2 24 TC2 24. It holds 21 reactions and 11 genes.
The model file names no subsystems; reactions are grouped by the subsystem or pathway that their identifiers have in BiGG, VMH, KEGG or MetaCyc, so a group may be only a fragment of its pathway.

reaction | equation | compartment | EC | gene rule | PMID
Acetyl-CoA acyltransferase (hexadecanoyl-CoA), (r) | 3-Oxooctadecanoyl-CoA + CoA ⇌ Acetyl-CoA + Palmitoyl-CoA (n-C16:0CoA) | cytosol | - | - | -
Acetyl-CoA carboxylase | Acetyl-CoA + ATP + Bicarbonate → ADP + H+ + Malonyl-CoA + Phosphate | cytosol | 6.4.1.2 | WP_091899545.1 and WP_091899792.1 | -
Malonyl-CoA-ACP transacylase | Acyl carrier protein + Malonyl-CoA ⇌ CoA + Malonyl-[acyl-carrier protein] | cytosol | 2.3.1.86 | WP_091899159.1 or (WP_013065488.1 and WP_091899159.1) | -
Fatty acid biosynthesis (n-C12:0) | Acetoacetyl-ACP + 14 H+ + 4 Malonyl-[acyl-carrier protein] + 10 NADPH → 4 Acyl carrier protein + 4 CO2 + Dodecanoyl-ACP (n-C12:0ACP) + 5 H2O + 10 NADP+ | cytosol | - | - | -
Acetyl-CoA ACP transacylase | Acyl carrier protein + Acetyl-CoA ⇌ Acetyl-ACP + CoA | cytosol | 2.3.1.86 | WP_091900258.1 or WP_091901094.1 or WP_091914365.1 or (WP_013065488.1 and WP_091914365.1) or (WP_013065488.1 and WP_091914375.1) | -
Beta-ketoacyl-ACP synthase | Acetyl-ACP + H+ + Malonyl-[acyl-carrier protein] → Acyl carrier protein + Acetoacetyl-ACP + CO2 | cytosol | 2.3.1.86 | WP_091900258.1 or WP_091901094.1 or WP_091914365.1 or (WP_091900258.1 and WP_091914365.1) | -
3-hydroxy-myristoyl-ACP synthesis | Dodecanoyl-ACP (n-C12:0ACP) + 2 H+ + Malonyl-[acyl-carrier protein] + NADPH → (R)-3-Hydroxytetradecanoyl-[acyl-carrier protein] + Acyl carrier protein + CO2 + NADP+ | cytosol | - | (WP_091900258.1 and WP_091914402.1) or (WP_091899851.1 and WP_091900258.1 and WP_091914365.1) | -
Beta-ketoacyl-ACP synthase (2) | Acetyl-CoA + H+ + Malonyl-[acyl-carrier protein] → Acetoacetyl-ACP + CO2 + CoA | cytosol | 2.3.1.180 | WP_091900258.1 or WP_091901094.1 or WP_091914365.1 or WP_091914375.1 or (WP_091900258.1 and WP_091914365.1) | -
Malonyl-ACP decarboxylase | H+ + Malonyl-[acyl-carrier protein] → Acetyl-ACP + CO2 | cytosol | 4.1.1.87 | WP_091900258.1 or WP_091901094.1 or WP_091914365.1 | -
Acyl-CoA dehydrogenase (hexadecanoyl-CoA) | FAD + Palmitoyl-CoA (n-C16:0CoA) ⇌ FADH2 + Trans-Hexadec-2-enoyl-CoA | cytosol | 1.3.99.3 | WP_091901229.1 | -
Acyl-CoA dehydrogenase (butanoyl-CoA) | Butanoyl-CoA + FAD ⇌ Crotonoyl-CoA + FADH2 | cytosol | 1.3.99.3 | WP_091901229.1 | -
Acyl-CoA dehydrogenase (hexanoyl-CoA) | FAD + Hexanoyl-CoA (n-C6:0CoA) ⇌ FADH2 + Trans-Hex-2-enoyl-CoA | cytosol | 1.3.99.3 | WP_091901229.1 | -
Acyl-CoA dehydrogenase (octanoyl-CoA) | FAD + Octanoyl-CoA (n-C8:0CoA) ⇌ FADH2 + Trans-Oct-2-enoyl-CoA | cytosol | 1.3.99.3 | WP_091901229.1 | -
3-hydroxyacyl-CoA dehydratase (3-hydroxyoctanoyl-CoA) | (S)-3-Hydroxyoctanoyl-CoA ⇌ H2O + Trans-Oct-2-enoyl-CoA | cytosol | 4.2.1.74 | - | -
Acyl-CoA dehydrogenase (decanoyl-CoA) | Decanoyl-CoA (n-C10:0CoA) + FAD ⇌ Trans-Dec-2-enoyl-CoA + FADH2 | cytosol | 1.3.99.3 | WP_091901229.1 | -
Acyl-CoA dehydrogenase (tetradecanoyl-CoA) | FAD + Tetradecanoyl-CoA (n-C14:0CoA) ⇌ FADH2 + Trans-Tetradec-2-enoyl-CoA | cytosol | 1.3.99.3 | WP_091901229.1 | -
Acyl-CoA dehydrogenase (octadecanoyl-CoA) | FAD + Stearoyl-CoA (n-C18:0CoA) ⇌ FADH2 + Trans-Octadec-2-enoyl-CoA | cytosol | - | WP_091901229.1 | -
3-cis-2-trans-enoyl-CoA isomerase | Octadecenoyl-CoA (n-C18:1CoA) ⇌ Trans-Octadec-2-enoyl-CoA | cytosol | 5.3.3.8 | - | -
3-hydroxyacyl-CoA dehydratase (3-hydroxyoctadecanoyl-CoA) | (S)-3-Hydroxyoctadecanoyl-CoA ⇌ H2O + Trans-Octadec-2-enoyl-CoA | cytosol | 4.2.1.134 | - | -
3-hydroxyacyl-CoA dehydrogenase (3-oxooctanoyl-CoA) | 3-Oxooctanoyl-CoA + H+ + NADH ⇌ (S)-3-Hydroxyoctanoyl-CoA + NAD+ | cytosol | 1.1.1.35 | - | -
3-hydroxyacyl-CoA dehydrogenase (3-oxooctadecanoyl-CoA), peroxisomal | 3-Oxooctadecanoyl-CoA + H+ + NADH ⇌ (S)-3-Hydroxyoctadecanoyl-CoA + NAD+ | cytosol | 1.1.1.35 | - | -